One subsystem of IAI1 (PaulineGHG/aucomana), a genome-scale metabolic model of an organism or community that the file does not name: 5 reactions and 9 genes.

reaction | equation | compartment | EC | gene rule | PMID
uroporphyrinogen decarboxylase | uroporphyrinogen-III + 4 H+ => 4 CO2 + coproporphyrinogen III | cytosol | - | ECIAI1_4212 | -
coproporphyrinogen III oxidase | coproporphyrinogen III + 2 H+ + dioxygen => 2 H2O + protoporphyrinogen IX + 2 CO2 | cytosol | - | (ECIAI1_4066) or (ECIAI1_2493) or (ECIAI1_3088) | -
protoporphyrin oxidase, flavoprotein | protoporphyrinogen IX + 3 dioxygen => protoporphyrin IX + 3 hydrogen peroxide | cytosol | - | (ECIAI1_3988) or (ECIAI1_4043) | -
Mg-protoporphyrin IX magnesium-lyase | ATP + protoporphyrin IX + Mg2+ + H2O => 3 H+ + Mg-protoporphyrin + phosphate + ADP | cytosol | - | (ECIAI1_1328) or (ECIAI1_3953) | -
S-adenosyl-L-methionine:magnesium-protoporphyrin-IX | S-adenosyl-L-methionine + Mg-protoporphyrin => S-adenosyl-L-homocysteine + magnesium-protoporphyrin IX 13-monomethyl ester | cytosol | - | ECIAI1_0962 | -

Genes: ECIAI1_3988, ECIAI1_4043, ECIAI1_0962, ECIAI1_4066, ECIAI1_2493, ECIAI1_3088, ECIAI1_1328, ECIAI1_3953, ECIAI1_4212

Subsystem: 3,8-divinyl-chlorophyllide a biosynthesis I (aerobic, light-dependent)